# De Novo Triacylglycerol Biosynthesis TG(a-25:0/12:0/i-20:0) (SMP0106978, PW108019)

Organism: Rattus norvegicus
Category: Metabolic

## Description
A triglyceride (TG, triacylglycerol, TAG, or triacylglyceride) is an ester derived from glycerol and three fatty acids. Triglycerides are the main constituents of body fat in humans and other animals, as well as vegetable fat. They are also present in the blood to enable the bidirectional transference of adipose fat and blood glucose from the liver, and are a major component of human skin oils (Wikipedia). De novo biosynthesis of triglycerides is also known as the phosphatidic acid pathway, and it is mainly associated with the liver and adipose tissue. All membrane-localized enzymes are coloured dark green in the image. First, dihydroxyacetone phosphate (or glycerone phosphate) from glycolysis is used by the cytosolic enzyme glycerol-3-phosphate dehydrogenase [NAD(+)] to synthesize sn-glycerol 3-phosphate. Second, the mitochondrial outer membrane enzyme glycerol-3-phosphate acyltransferase esterifies an acyl-group to the sn-1 position of sn-glycerol 3-phosphate to form 1-acyl-sn-glycerol 3-phosphate (lysophosphatidic acid or LPA). The next three steps are localized to the endoplasmic reticulum membrane. The enzyme 1-acyl-sn-glycerol-3-phosphate acyltransferase converts LPA into phosphatidic acid (1,2-diacyl-sn-glycerol 3-phosphate) by esterifying an acyl-group to the sn-2 position of the glycerol backbone. Next, magnesium-dependent phosphatidate phosphatase catalyzes the conversion of phosphatidic acid into diacylglycerol. Last, the enzyme diacylglycerol O-acyltransferase synthesizes triacylglycerol from diacylglycerol and a fatty acyl-CoA.

## Proteins
Glycerol-3-phosphate dehydrogenase [NAD(+)] (Gpd1l, D3ZAP9); Glycerol-3-phosphate acyltransferase 2, mitochondrial (Gpat2, D3ZI76); 1-acylglycerol-3-phosphate O-acyltransferase 1; Lipin 2; Diacylglycerol O-acyltransferase 1 (Dgat1, Q9ERM3)

## Metabolites
Anteisopentacosanoyl-CoA; Coenzyme A; DG(a-25:0/12:0/0:0); Dihydroxyacetone phosphate; Glycerol 3-phosphate; Hydrogen Ion; Isoeicosanoyl-CoA; LPA(a-25:0/0:0); Lauroyl-CoA; NAD; NADH; PA(a-25:0/12:0); Phosphate; TG(a-25:0/12:0/i-20:0); Water

## Reactions and transport
1. NADH + Dihydroxyacetone phosphate + Hydrogen Ion => NAD + Glycerol 3-phosphate; catalyst: Glycerol-3-phosphate dehydrogenase [NAD(+)], cytoplasmic (Gpd1l)
2. Anteisopentacosanoyl-CoA + Glycerol 3-phosphate => Coenzyme A + LPA(a-25:0/0:0); catalyst: Glycerol-3-phosphate acyltransferase 2, mitochondrial (Gpat2)
3. Transport: LPA(a-25:0/0:0) [Mitochondrial Outer Membrane] => LPA(a-25:0/0:0) [Endoplasmic Reticulum Membrane]
4. LPA(a-25:0/0:0) + Lauroyl-CoA => Coenzyme A + PA(a-25:0/12:0); catalyst: 1-acylglycerol-3-phosphate O-acyltransferase 1
5. Water + PA(a-25:0/12:0) => Phosphate + DG(a-25:0/12:0/0:0); catalyst: Lipin 2
6. Isoeicosanoyl-CoA + DG(a-25:0/12:0/0:0) => Coenzyme A + TG(a-25:0/12:0/i-20:0); catalyst: Diacylglycerol O-acyltransferase (Dgat1)

## Linked pathways
Glycolysis via Dihydroxyacetone phosphate